# Degradation of aromatic compounds - Ostrinia furnacalis (Asian corn borer)
KEGG pathway ofu01220
Organism: Ostrinia furnacalis (Asian corn borer) (Eukaryotes > Animals > Insects > Lepidoptera)
Genes are placed on KEGG's reference pathway by orthology. The organism may not use every step.
Class: Pathway map

Microorganisms are known to be capable of degrading diverse chemical substances including man-made chemicals in the environment that are mostly aromatic compounds. This diagram illustrates combination patterns of reaction modules for biodegradation of aromatic compounds, consisting of three main types of ring dihydroxylation modules, followed by meta- or ortho-cleavage modules, together with an optional preprocessing module for converting methyl group to carboxyl group on the aromatic ring.

Reactions:
  epsilon-Caprolactone => 6-Hydroxyhexanoic acid. epsilon-Caprolactone + H2O <=> 6-Hydroxyhexanoic acid (R03751, EC 3.1.1.17). Catalysed by gluconolactonase: 114356474, 114359386, 114363737.
  6-Hydroxyhexanoic acid => Adipate semialdehyde. 6-Hydroxyhexanoic acid + NADP+ <=> Adipate semialdehyde + NADPH + H+ (R05231, EC 1.1.1.2). Catalysed by alcohol dehydrogenase (NADP+): 114365854, 114365861.
  1-Hydroxymethylnaphthalene => 1-Naphthaldehyde. 1-Hydroxymethylnaphthalene + NAD+ <=> 1-Naphthaldehyde + NADH + H+ (R06917, EC 1.1.1.1). Catalysed by S-(hydroxymethyl)glutathione dehydrogenase / alcohol dehydrogenase: Fdh (114363630).
  (2-Naphthyl)methanol => 2-Naphthaldehyde. (2-Naphthyl)methanol + NAD+ <=> 2-Naphthaldehyde + NADH + H+ (R06927, EC 1.1.1.1). Catalysed by S-(hydroxymethyl)glutathione dehydrogenase / alcohol dehydrogenase: Fdh.
